CoA synthesis in Capnocytophaga granulosa ATCC 51502
Subsystem of AGORA 1.03 Capnocytophaga granulosa ATCC 51502, a genome-scale metabolic model of Capnocytophaga granulosa ATCC 51502. It holds 11 reactions and 9 genes.

1. pantothenate synthase (PANTS), EC 6.3.2.1
   beta-alanine + ATP + (R)-Pantoate -> AMP + proton + (R)-Pantothenate + Diphosphate  (cytosol)
   Genes: 641143.3.peg.2125

2. Pantothenate Kinase (PNTK), EC 2.7.1.33
   ATP + (R)-Pantothenate -> D-4-Phosphopantothenate + ADP + proton  (cytosol)
   Genes: 641143.3.peg.522

3. Phosphopantothenate-Cysteine Ligase (PPNCL3), EC 6.3.2, 6.3.2.5
   D-4-Phosphopantothenate + ATP + L-cysteine -> N-((R)-4-Phosphopantothenoyl)-L-cysteine + AMP + proton + Diphosphate  (cytosol)
   Genes: 641143.3.peg.1540

4. Phosphopantothenoylcysteine Decarboxylase (PPCDC), EC 4.1.1.36
   N-((R)-4-Phosphopantothenoyl)-L-cysteine + proton -> carbon dioxide + Pantetheine 4-phosphate  (cytosol)
   Genes: 641143.3.peg.1540

5. Phosphopantetheine Adenylyltransferase (Ec 2.7.7.3) (PTPAT)
   ATP + proton + Pantetheine 4-phosphate -> Dephospho-CoA + Diphosphate  (cytosol)
   Genes: 641143.3.peg.1937

6. Dephospho Coenzyme A Kinase (DPCOAK), EC 2.7.1.24
   ATP + Dephospho-CoA -> ADP + Coenzyme A + proton  (cytosol)
   Genes: 641143.3.peg.617

7. (R)-4-Phosphopantothenate:L-Cysteine Ligase Ec:6.3.2.5 (r0671)
   D-4-Phosphopantothenate + CTP + L-cysteine -> N-((R)-4-Phosphopantothenoyl)-L-cysteine + CMP + proton + Diphosphate  (cytosol)
   Genes: g.32240.CDS.1814

8. 2 dehydropantoate formaldehyde lyase 3 methyl 2 oxobutanoate forming (2DHPL)
   2-Dehydropantoate <-> 3-methyl-2-oxobutanoate + formaldehyde  (cytosol)
   Genes: g.32240.CDS.733

9. 3-methyl-2-oxobutanoate hydroxymethyltransferase (MOHMT), EC 2.1.2.11
   3-methyl-2-oxobutanoate + Water + 5,10-Methylenetetrahydrofolate -> 2-Dehydropantoate + 5,6,7,8-Tetrahydrofolate  (cytosol)
   Genes: 641143.3.peg.459

10. acyl-carrier protein synthase (ACPS1), EC 2.7.8.7
   apoprotein + Coenzyme A -> acyl carrier protein + proton + adenosine 3,5-bismonophosphate(4-)  (cytosol)

11. [acyl-carrier-protein] phosphodiesterase (ACPpds), EC 3.1.4.14
   acyl carrier protein + Water -> apoprotein + proton + Pantetheine 4-phosphate  (cytosol)
   Genes: g.32240.CDS.1178

Genes: g.32240.CDS.733, g.32240.CDS.1178, 641143.3.peg.617, 641143.3.peg.459, 641143.3.peg.2125, 641143.3.peg.522, 641143.3.peg.1540, 641143.3.peg.1937, g.32240.CDS.1814